AGORA2 Helicobacter pylori NQ1712: Fatty acid oxidation
Organism: Helicobacter pylori NQ1712
9 reactions and 5 genes.
Reactions are grouped by the subsystem they have in other AGORA2 strains.

1. acetyl-CoA C-acyltransferase (butanoyl-CoA) (r), EC 2.3.1.16
   Acetyl-CoA + Butanoyl-CoA ⇌ 3-Oxohexanoyl-CoA + CoA  (cytoplasm)
   Genes: HPNQ1712_RS06900 or WP_001006987.1 or HPNQ1712_RS06900

2. acetyl-CoA C-acyltransferase (hexanoyl-CoA) (r), EC 2.3.1.16
   Acetyl-CoA + Hexanoyl-CoA (n-C6:0CoA) ⇌ 3-Oxooctanoyl-CoA + CoA  (cytoplasm)
   Genes: HPNQ1712_RS06900

3. acetyl-CoA C-acyltransferase (octanoyl-CoA) (r), EC 2.3.1.16
   Acetyl-CoA + Octanoyl-CoA (n-C8:0CoA) ⇌ 3-Oxodecanoyl-CoA + CoA  (cytoplasm)
   Genes: HPNQ1712_RS06900

4. acetyl-CoA C-acyltransferase (decanoyl-CoA) (r), EC 2.3.1.16
   Acetyl-CoA + Decanoyl-CoA (n-C10:0CoA) ⇌ 3-Oxododecanoyl-CoA + CoA  (cytoplasm)
   Genes: HPNQ1712_RS06900

5. acetyl-CoA C-acyltransferase (dodecanoyl-CoA) (r), EC 2.3.1.16
   Acetyl-CoA + Dodecanoyl-CoA (n-C12:0CoA) ⇌ 3-Oxotetradecanoyl-CoA + CoA  (cytoplasm)
   Genes: HPNQ1712_RS06900

6. acetyl-CoA C-acyltransferase (tetradecanoyl-CoA) (r), EC 2.3.1.16
   Acetyl-CoA + Tetradecanoyl-CoA (n-C14:0CoA) ⇌ 3-oxopalmitoyl-CoA(4-) + CoA  (cytoplasm)
   Genes: HPNQ1712_RS06900

7. O-Acylcarnitine acylhydrolase
   H2O + O-Acylcarnitine ⇌ R total + L-Carnitine + H+  (cytoplasm)
   Genes: WP_000542152.1

8. Fatty-Acyl-Acp Hydrolase, EC 3.1.2.14
   Dodecanoyl-ACP (n-C12:0ACP) + H2O ⇌ acyl carrier protein + laurate + H+  (cytoplasm)

9. Acetyl Coenzyme A Acp Transacylase, EC 2.3.1.38
   acyl carrier protein + Acetyl-CoA ⇌ Acetyl-ACP + CoA  (cytoplasm)
   Genes: HPNQ1712_RS01060 and HPNQ1712_RS06745